# Cardiolipin Biosynthesis CL(a-13:0/14:0/i-14:0/19:0) (SMP0230748)

Organism: Homo sapiens
Category: Metabolite Pathway / Metabolic

## Summary
Cardiolipin (CL) is an important component of the inner mitochondrial membrane where it constitutes about 20% of the total lipid composition. It is essential for the optimal function of numerous enzymes that are involved in mitochondrial energy metabolism (Wikipedia). Cardiolipin biosynthesis occurs mainly in the mitochondria, but there also exists an alternative synthesis route for CDP-diacylglycerol that takes place in the endoplasmic reticulum. This second route may supplement this pathway. All membrane-localized enzymes are coloured dark green in the image. First, dihydroxyacetone phosphate (or glycerone phosphate) from glycolysis is used by the cytosolic enzyme glycerol-3-phosphate dehydrogenase [NAD(+)] to synthesize sn-glycerol 3-phosphate. Second, the mitochondrial outer membrane enzyme glycerol-3-phosphate acyltransferase esterifies an acyl-group to the sn-1 position of sn-glycerol 3-phosphate to form 1-acyl-sn-glycerol 3-phosphate (lysophosphatidic acid or LPA). Third, the enzyme 1-acyl-sn-glycerol-3-phosphate acyltransferase converts LPA into phosphatidic acid (PA or 1,2-diacyl-sn-glycerol 3-phosphate) by esterifying an acyl-group to the sn-2 position of the glycerol backbone. PA is then transferred to the inner mitochondrial membrane to continue cardiolipin synthesis. Fourth, magnesium-dependent phosphatidate cytidylyltransferase catalyzes the conversion of PA into CDP-diacylglycerol. Fifth, CDP-diacylglycerol--glycerol-3-phosphate 3-phosphatidyltransferase synthesizes phosphatidylglycerophosphate (PGP). Sixth, phosphatidylglycerophosphatase and protein-tyrosine phosphatase dephosphorylates PGP to form phosphatidylglycerol (PG). Last, cardiolipin synthase catalyzes the synthesis of cardiolipin by transferring a phosphatidyl group from a second CDP-diacylglycerol to PG. It requires a divalent metal cation cofactor.

## Proteins
Glycerol-3-phosphate dehydrogenase [NAD(+)], cytoplasmic (GPD1, P21695); 1-Acyl-sn-glycerol-3-phosphate acyltransferase epsilon (AGPAT5, Q9NUQ2); Phosphatidate cytidylyltransferase 2 (CDS2, O95674); CDP-diacylglycerol--glycerol-3-phosphate 3-phosphatidyltransferase, mitochondrial (PGS1, Q32NB8); Phosphatidylglycerophosphatase and protein-tyrosine phosphatase 1 (PTPMT1, Q8WUK0); Cardiolipin synthase (CRLS1, Q9UJA2); Glycerol-3-phosphate acyltransferase

## Genes in the diagram
GPAM

## Metabolites
Anteisotridecanoyl-CoA; Coenzyme A; Cytidine monophosphate; Cytidine triphosphate; Dihydroxyacetone phosphate; Glycerol 3-phosphate; Hydrogen Ion; LysoPA(a-13:0/0:0); NAD; NADH; PG(16:0/16:0); Phosphate; Pyrophosphate; Tetradecanoyl-CoA ; Water

## Reactions among these elements
1. Dihydroxyacetone phosphate + NADH => Glycerol 3-phosphate + NAD; enzyme: Glycerol-3-phosphate dehydrogenase [NAD(+)], cytoplasmic (GPD1)
2. Anteisotridecanoyl-CoA + Glycerol 3-phosphate => Coenzyme A + LysoPA(a-13:0/0:0); enzyme: Glycerol-3-phosphate acyltransferase (GPAM)

## References
PMID 16678169, PMID 21173190, PMID 22409430, PMID 16460752, PMID 24549054, PMID 7772607, PMID 14702039, PMID 17974005